Cardiolipin Biosynthesis CL(a-13:0/a-25:0/i-24:0/a-21:0)[rac] (SMP0371637)

Organism: Homo sapiens
Category: Metabolite Pathway / Metabolic

Reactions among these elements:
1. Dihydroxyacetone phosphate + NADH => Glycerol 3-phosphate + NAD; catalysed by Glycerol-3-phosphate dehydrogenase [NAD(+)], cytoplasmic (GPD1)
2. Anteisotridecanoyl-CoA + Glycerol 3-phosphate => Coenzyme A + LysoPA(a-13:0/0:0); catalysed by Glycerol-3-phosphate acyltransferase (GPAM)
3. LysoPA(a-13:0/0:0) + Anteisopentacosanoyl-CoA => PA(a-13:0/a-25:0) + Coenzyme A; catalysed by 1-Acyl-sn-glycerol-3-phosphate acyltransferase epsilon (AGPAT5)
4. Cytidine triphosphate + PA(a-13:0/a-25:0) => Pyrophosphate + CDP-DG(a-13:0/a-25:0); catalysed by Phosphatidate cytidylyltransferase 2 (CDS2)
5. CDP-DG(a-13:0/a-25:0) + Glycerol 3-phosphate => PGP(a-13:0/a-25:0) + Cytidine monophosphate; catalysed by CDP-diacylglycerol--glycerol-3-phosphate 3-phosphatidyltransferase, mitochondrial (PGS1)

Proteins:
Glycerol-3-phosphate dehydrogenase [NAD(+)], cytoplasmic (GPD1, P21695); 1-Acyl-sn-glycerol-3-phosphate acyltransferase epsilon (AGPAT5, Q9NUQ2); Phosphatidate cytidylyltransferase 2 (CDS2, O95674); CDP-diacylglycerol--glycerol-3-phosphate 3-phosphatidyltransferase, mitochondrial (PGS1, Q32NB8); Phosphatidylglycerophosphatase and protein-tyrosine phosphatase 1 (PTPMT1, Q8WUK0); Cardiolipin synthase (CRLS1, Q9UJA2); Glycerol-3-phosphate acyltransferase

Genes in the diagram:
GPAM

Metabolites:
Anteisopentacosanoyl-CoA; Anteisotridecanoyl-CoA; CDP-DG(a-13:0/a-25:0); CDP-DG(i-24:0/a-21:0); Coenzyme A; Cytidine monophosphate; Cytidine triphosphate; Dihydroxyacetone phosphate; Glycerol 3-phosphate; Hydrogen Ion; LysoPA(a-13:0/0:0); NAD; NADH; PA(a-13:0/a-25:0); PG(16:0/16:0); PGP(a-13:0/a-25:0); Phosphate; Pyrophosphate; Water

Description:
Cardiolipin (CL) is an important component of the inner mitochondrial membrane where it constitutes about 20% of the total lipid composition. It is essential for the optimal function of numerous enzymes that are involved in mitochondrial energy metabolism (Wikipedia). Cardiolipin biosynthesis occurs mainly in the mitochondria, but there also exists an alternative synthesis route for CDP-diacylglycerol that takes place in the endoplasmic reticulum. This second route may supplement this pathway. All membrane-localized enzymes are coloured dark green in the image. First, dihydroxyacetone phosphate (or glycerone phosphate) from glycolysis is used by the cytosolic enzyme glycerol-3-phosphate dehydrogenase [NAD(+)] to synthesize sn-glycerol 3-phosphate. Second, the mitochondrial outer membrane enzyme glycerol-3-phosphate acyltransferase esterifies an acyl-group to the sn-1 position of sn-glycerol 3-phosphate to form 1-acyl-sn-glycerol 3-phosphate (lysophosphatidic acid or LPA). Third, the enzyme 1-acyl-sn-glycerol-3-phosphate acyltransferase converts LPA into phosphatidic acid (PA or 1,2-diacyl-sn-glycerol 3-phosphate) by esterifying an acyl-group to the sn-2 position of the glycerol backbone. PA is then transferred to the inner mitochondrial membrane to continue cardiolipin synthesis. Fourth, magnesium-dependent phosphatidate cytidylyltransferase catalyzes the conversion of PA into CDP-diacylglycerol. Fifth, CDP-diacylglycerol--glycerol-3-phosphate 3-phosphatidyltransferase synthesizes phosphatidylglycerophosphate (PGP). Sixth, phosphatidylglycerophosphatase and protein-tyrosine phosphatase dephosphorylates PGP to form phosphatidylglycerol (PG). Last, cardiolipin synthase catalyzes the synthesis of cardiolipin by transferring a phosphatidyl group from a second CDP-diacylglycerol to PG. It requires a divalent metal cation cofactor.

References:
PMID 16678169, PMID 21173190, PMID 22409430, PMID 18238778, PMID 16460752, PMID 24549054, PMID 7772607, PMID 14702039, PMID 17974005